AGORA 1.03 Dialister succinatiphilus YIT 11850: Unassigned
Organism: Dialister succinatiphilus YIT 11850
3 reactions and 6 genes.

1. Oxaloacetate Decarboxylase (OAADC), EC 1.1.1.38, 1.1.1.40, 4.1.1.3
   H+ + Oxaloacetate => CO2 + pyruvate  (cytosol)
   Genes: g.27482.CDS.1148 or g.27482.CDS.2024

2. D-Glyceraldehyde:NAD+ Oxidoreductase Ec:1.2.1.3 (r0392)
   D-Glyceraldehyde + H2O + NAD+ <=> D-glycerate + 2 H+ + NADH  (cytosol)
   Genes: g.27482.CDS.513

3. ATP:(R)-Glycerate 3-Phosphotransferase Ec:2.7.1.31 (r0339)
   ATP + D-glycerate => 3-Phospho-D-glycerate + ADP + H+  (cytosol)
   Genes: g.27482.CDS.1262 or (g.27482.CDS.264 or g.27482.CDS.800)